One subsystem of ArabidopsisCoreModel (emilpaulitz/PCM), a genome-scale metabolic model of Arabidopsis thaliana: 19 reactions and 18 genes.
The model file names no subsystems; reactions are grouped by the subsystem or pathway that their identifiers have in BiGG, VMH, KEGG or MetaCyc, so a group may be only a fragment of its pathway.

1. alcohol dehydrogenase (glycerol), EC 1.1.1.1
   H+ + NADH + D-Glyceraldehyde <-> NAD+ + Glycerol  (chloroplast)
   Genes: sll0990

2. Glycerol dehydrogenase, EC 1.1.1.6
   NAD+ + Glycerol <-> H+ + NADH + Glycerone  (chloroplast)
   Genes: slr1167

3. glycerol kinase, EC 2.7.1.30
   ATP + Glycerol -> H+ + ADP + sn-Glycerol 3-phosphate  (chloroplast)
   Genes: slr1672

4. glycerol-3-phosphate dehydrogenase (NAD), EC 1.1.1.94
   NAD+ + sn-Glycerol 3-phosphate <-> H+ + Dihydroxyacetone phosphate + NADH  (chloroplast)
   Genes: slr1755

5. Cytidine hydrolase, EC 3.2.2.8
   H2O + Cytidine -> D-Ribose + Cytosine  (chloroplast)

6. ribokinase, EC 2.7.1.15
   ATP + D-Ribose -> H+ + ADP + D-Ribose 5-phosphate  (chloroplast)

7. phosphopentomutase, EC 5.4.2.7
   alpha-D-Ribose 1-phosphate <-> D-Ribose 5-phosphate  (chloroplast)
   Genes: sll1758

8. Deoxyribokinase, EC 2.7.1.15
   ATP + Deoxyribose -> H+ + ADP + 2-Deoxy-D-ribose 5-phosphate  (chloroplast)

9. deoxyribose-phosphate aldolase, EC 4.1.2.4
   2-Deoxy-D-ribose 5-phosphate <-> D-Glyceraldehyde 3-phosphate + Acetaldehyde  (chloroplast)
   Genes: sll1776

10. D-fructokinase // D-fructose(D-mannose)kinase // fructokinase // fructokinase (phosphorylating), EC 2.7.1.1
   ATP + D-Fructose <-> H+ + ADP + D-Fructose 6-phosphate  (chloroplast)
   Genes: slr1448

11. mannose-6-phosphate isomerase, EC 5.4.2.8
   D-Mannose 6-phosphate <-> D-Fructose 6-phosphate  (chloroplast)
   Genes: slr0493

12. lacaldehyde reductase (S-propane-1,2-diol forming), EC 1.1.1.77
   H+ + NADH + L-Lactaldehyde <-> NAD+ + (S)-Propane-1,2-diol  (chloroplast)
   Genes: slr0091

13. Phosphofructokinase (2), EC 2.7.1.11
   ATP + D-Tagatose 6-phosphate -> H+ + ADP + D-Tagatose 1,6-biphosphate  (chloroplast)
   Genes: sll1196

14. Phosphoglycolate phosphatase, EC 3.1.3.18
   H2O + 2-Phosphoglycolate -> Orthophosphate + Glycolate  (chloroplast)
   Genes: sll1349 or slr0458 or slr1762

15. phosphomannomutase, EC 5.4.2.8
   D-Mannose 1-phosphate <-> D-Mannose 6-phosphate  (chloroplast)
   Genes: sll1496 or slr1334

16. tartronate semialdehyde reductase, EC 1.1.1.60
   H+ + NADH + 2-Hydroxy-3-oxopropanoate <-> NAD+ + Glycerate  (chloroplast)
   Genes: slr0229

17. UDPglucose 4-epimerase, EC 5.1.3.2
   UDP-glucose <-> UDP-alpha-D-galactose  (chloroplast)
   Genes: sll0244

18. UDPglucose--hexose-1-phosphate uridylyltransferase, EC 2.7.7.12
   UDP-glucose + alpha-D-Galactose 1-phosphate <-> UDP-alpha-D-galactose + D-Glucose 1-phosphate  (chloroplast)

19. phosphoglucomutase, EC 5.4.2.2
   D-Glucose 1-phosphate <-> D-Glucose 6-phosphate  (chloroplast)
   Genes: sll0726

Subsystem: Alternate Carbon Metabolism